One subsystem of KBase model GCF_001719165.1, a genome-scale metabolic model of Erythrobacter litoralis: 4 reactions and 3 genes.
The model file names no subsystems; reactions are grouped by the subsystem or pathway that their identifiers have in BiGG, VMH, KEGG or MetaCyc, so a group may be only a fragment of its pathway.

reaction | equation | compartment | EC | gene rule | PMID
2-Methyl-3-oxopropanoate:NAD+ oxidoreductase (CoA-propanoylating) | NAD + CoA + 3-Oxo-2-methylpropanoate <-> NADH + CO2 + Propionyl-CoA | cytosol | 1.2.1.27 | Ga0102493_RS03405 | -
Propanoate:CoA ligase (ADP-forming) | ATP + CoA + Propionate <-> ADP + Phosphate + Propionyl-CoA | cytosol | 6.2.1.13 | Ga0102493_RS04225 and Ga0102493_RS10150 | -
ATP:propanoate adenylyltransferase | PPi + Propionyladenylate -> ATP + Propionate | cytosol | 6.2.1.1, 6.2.1.17 | Ga0102493_RS04225 and Ga0102493_RS10150 | -
Propionyladenylate:CoA propionyltransferase | CoA + Propionyladenylate -> AMP + H+ + Propionyl-CoA | cytosol | 6.2.1.1, 6.2.1.17 | Ga0102493_RS04225 and Ga0102493_RS10150 | -

Genes: Ga0102493_RS03405, Ga0102493_RS04225, Ga0102493_RS10150

Subsystem: Propanoate metabolism